# Cardiolipin Biosynthesis CL(18:1(9Z)/18:1(11Z)/18:2(9Z,12Z)/20:4(5Z,8Z,11Z,14Z)) (SMP0084828, PW085846)

Organism: Caenorhabditis elegans
Category: Metabolite Pathway / Metabolic

## Steps
1. NADH + Dihydroxyacetone phosphate + Hydrogen Ion => NAD + Glycerol 3-phosphate; catalysed by Glycerol-3-phosphate dehydrogenase [NAD(+)], cytoplasmic (gpdh-2)
2. Oleoyl-CoA + Glycerol 3-phosphate => Coenzyme A + LPA(18:1(9Z)/0:0); catalysed by Probable glycerol-3-phosphate acyltransferase, mitochondrial (acl-6)
3. LPA(18:1(9Z)/0:0) + cis-Vaccenoyl-CoA => Coenzyme A + PA(18:1(9Z)/18:1(11Z)); catalysed by Putative 1-acyl-sn-glycerol-3-phosphate acyltransferase acl-1 (acl-1)
4. Transport: PA(18:1(9Z)/18:1(11Z)) [Mitochondrial Outer Membrane] => PA(18:1(9Z)/18:1(11Z)) [Mitochondrial Inner Membrane]
5. Cytidine triphosphate + PA(18:1(9Z)/18:1(11Z)) => CDP-DG(18:1(9Z)/18:1(11Z)) + Pyrophosphate; catalysed by Phosphatidate cytidylyltransferase (cdgs-1); EC 2.7.7.41
6. CDP-DG(18:1(9Z)/18:1(11Z)) + Glycerol 3-phosphate => Cytidine monophosphate + PGP(18:1(9Z)/18:1(11Z)); catalysed by CDP-diacylglycerol--glycerol-3-phosphate 3-phosphatidyltransferase (pgs-1); EC 2.7.8.5
7. Water + PGP(18:1(9Z)/18:1(11Z)) => PG(18:1(9Z)/18:1(11Z)) + Phosphate; catalysed by Uncharacterized protein (F13D11.3)
8. PG(18:1(9Z)/18:1(11Z)) + CDP-DG(18:2(9Z,12Z)/20:4(5Z,8Z,11Z,14Z)) => CL(18:1(9Z)/18:1(11Z)/18:2(9Z,12Z)/20:4(5Z,8Z,11Z,14Z)) + Cytidine monophosphate; catalysed by Probable cardiolipin synthase (CMP-forming) (crls-1)

## Linked pathways
Glycolysis via Dihydroxyacetone phosphate

## Proteins
Probable glycerol-3-phosphate dehydrogenase 2 (gpdh-2, P34517); Probable cardiolipin synthase (CMP-forming) (crls-1, O01916); Uncharacterized protein (F13D11.3, Q19388); CDP-diacylglycerol--glycerol-3-phosphate 3-phosphatidyltransferase (pgs-1, Q9BL79); Phosphatidate cytidylyltransferase (cdgs-1, P53439); Putative 1-acyl-sn-glycerol-3-phosphate acyltransferase acl-1 (acl-1, Q93841); Probable glycerol-3-phosphate acyltransferase, mitochondrial (acl-6, Q22949)

## Metabolites
CDP-DG(18:1(9Z)/18:1(11Z)); CDP-DG(18:2(9Z,12Z)/20:4(5Z,8Z,11Z,14Z)); CL(18:1(9Z)/18:1(11Z)/18:2(9Z,12Z)/20:4(5Z,8Z,11Z,14Z)); Coenzyme A; Cytidine monophosphate; Cytidine triphosphate; Dihydroxyacetone phosphate; Glycerol 3-phosphate; Hydrogen Ion; LPA(18:1(9Z)/0:0); NAD; NADH; Oleoyl-CoA; PA(18:1(9Z)/18:1(11Z)); PG(18:1(9Z)/18:1(11Z)); PGP(18:1(9Z)/18:1(11Z)); Phosphate; Pyrophosphate; Water; cis-Vaccenoyl-CoA

## Description
Cardiolipin (CL) is an important component of the inner mitochondrial membrane where it constitutes about 20% of the total lipid composition. It is essential for the optimal function of numerous enzymes that are involved in mitochondrial energy metabolism (Wikipedia). Cardiolipin biosynthesis occurs mainly in the mitochondria, but there also exists an alternative synthesis route for CDP-diacylglycerol that takes place in the endoplasmic reticulum. This second route may supplement this pathway. All membrane-localized enzymes are coloured dark green in the image. First, dihydroxyacetone phosphate (or glycerone phosphate) from glycolysis is used by the cytosolic enzyme glycerol-3-phosphate dehydrogenase [NAD(+)] to synthesize sn-glycerol 3-phosphate. Second, the mitochondrial outer membrane enzyme glycerol-3-phosphate acyltransferase esterifies an acyl-group to the sn-1 position of sn-glycerol 3-phosphate to form 1-acyl-sn-glycerol 3-phosphate (lysophosphatidic acid or LPA). Third, the enzyme 1-acyl-sn-glycerol-3-phosphate acyltransferase converts LPA into phosphatidic acid (PA or 1,2-diacyl-sn-glycerol 3-phosphate) by esterifying an acyl-group to the sn-2 position of the glycerol backbone. PA is then transferred to the inner mitochondrial membrane to continue cardiolipin synthesis. Fourth, magnesium-dependent phosphatidate cytidylyltransferase catalyzes the conversion of PA into CDP-diacylglycerol. Fifth, CDP-diacylglycerol--glycerol-3-phosphate 3-phosphatidyltransferase synthesizes phosphatidylglycerophosphate (PGP). Sixth, phosphatidylglycerophosphatase and protein-tyrosine phosphatase dephosphorylates PGP to form phosphatidylglycerol (PG). Last, cardiolipin synthase catalyzes the synthesis of cardiolipin by transferring a phosphatidyl group from a second CDP-diacylglycerol to PG.

## References
PMID 22409430, PMID 28978773, PMID 26121959, PMID 7906398, PMID 9851916, PMID 24449268